2702.462 (emmamglass/bacterialvaginosis_interactions): Pyruvate metabolism
Organism: Gardnerella vaginalis
4 reactions and 5 genes.
The model file names no subsystems; reactions are grouped by the subsystem or pathway that their identifiers have in BiGG, VMH, KEGG or MetaCyc, so a group may be only a fragment of its pathway.
Gene identifiers with a prefix, such as gvg:HMPREF0421_20633, appear to be sequence matches in KEGG and can belong to other species.

reaction | equation | compartment | EC | gene rule | PMID
rxn34258_c: Pyruvate Formate Lyase | Pyruvate + CoA <-> Formate + Acetyl-CoA | cytosol | 2.3.1.54 | gvg:HMPREF0421_20633 | -
rxn01667_c: NTP:pyruvate O2-phosphotransferase | NTP + Pyruvate <-> NDP + Phosphoenolpyruvate + H+ | cytosol | 2.7.1.40 | gvh:HMPREF9231_0596 or gva:HMPREF0424_0607 | -
rxn32421_c: Phosphoenolpyruvate Carboxylase | H2O + CO2 + Phosphoenolpyruvate <-> Oxaloacetate + Phosphate + H+ | cytosol | 4.1.1.31 | gva:HMPREF0424_0018 | -
rxn33079_c: Glyoxalase Ii | (R)-S-Lactoylglutathione + H2O <-> GSH + D-Lactate + H+ | cytosol | 3.1.2.6 | hde:HDEF_2129 | -

Genes: gva:HMPREF0424_0018, gvg:HMPREF0421_20633, gvh:HMPREF9231_0596, gva:HMPREF0424_0607, hde:HDEF_2129